Serinicoccus-marinus (paromita98/RECONSTRUCTION-OF-GENOME-SCALE-METABOLIC-MODEL): 2,4,5-trichlorophenoxyacetate degradation
Organism: Serinicoccus marinus
3 reactions and 4 genes.

1. 3-oxoadipate:NAD+ oxidoreductase, EC 1.3.1.32
   H+ + NADH + Maleylacetate => NAD + 3-Oxoadipate  (cytosol)
   Genes: NZ_CP043808_1_1169361_1170830 or NZ_CP043808_1_118565_117198 or NZ_CP043808_1_1233613_1234986 or NZ_CP043808_1_1243233_1244681
   KEGG R02988; MetaNetX MNXR107871

2. 3-oxoadipate:NADP+ oxidoreductase, EC 1.3.1.32
   H+ + NADPH + Maleylacetate => NADP + 3-Oxoadipate  (cytosol)
   Genes: NZ_CP043808_1_1169361_1170830 or NZ_CP043808_1_118565_117198 or NZ_CP043808_1_1233613_1234986 or NZ_CP043808_1_1243233_1244681
   KEGG R02989; MetaNetX MNXR107872

3. maleylacetate reductase, EC 1.3.1.32
   H+ + NADH + 5-Methylmaleylacetate => NAD + 2-Methyl-3-oxoadipate  (cytosol)
   Genes: NZ_CP043808_1_1169361_1170830 or NZ_CP043808_1_118565_117198 or NZ_CP043808_1_1233613_1234986 or NZ_CP043808_1_1243233_1244681

Genes: NZ_CP043808_1_1169361_1170830, NZ_CP043808_1_118565_117198, NZ_CP043808_1_1233613_1234986, NZ_CP043808_1_1243233_1244681